One subsystem of KBase model GCF_000014045.1, a genome-scale metabolic model of Roseobacter denitrificans OCh 114: 29 reactions and 49 genes.
The model file names no subsystems; reactions are grouped by the subsystem or pathway that their identifiers have in BiGG, VMH, KEGG or MetaCyc, so a group may be only a fragment of its pathway.

- ATP + L-Aspartate <=> ADP + 4-Phospho-L-aspartate in the cytosol. ATP:L-aspartate 4-phosphotransferase (EC 2.7.2.4), encoded by RD1_RS09965.
- NADPH + H+ + 4-Phospho-L-aspartate => NADP + Phosphate + L-Aspartate4-semialdehyde in the cytosol. L-Aspartate-4-semialdehyde:NADP+ oxidoreductase (phosphorylating) (EC 1.2.1.11), encoded by RD1_RS01425.
- NAD + L-Homoserine <=> NADH + H+ + L-Aspartate4-semialdehyde in the cytosol. L-Homoserine:NAD+ oxidoreductase (EC 1.1.1.3), encoded by RD1_RS11690.
- NADP + L-Homoserine <=> NADPH + H+ + L-Aspartate4-semialdehyde in the cytosol. L-Homoserine:NADP+ oxidoreductase (EC 1.1.1.3), encoded by RD1_RS11690.
- ATP + Glycerate <=> ADP + H+ + 3-Phosphoglycerate in the cytosol. ATP:(R)-glycerate 3-phosphotransferase (EC 2.7.1.31), encoded by RD1_RS09170 and RD1_RS19405.
- NAD + 3-Phosphoglycerate <=> NADH + H+ + 3-Phosphonooxypyruvate in the cytosol. 3-Phospho-D-glycerate:NAD+ 2-oxidoreductase (EC 1.1.1.95), encoded by RD1_RS16715 and RD1_RS00905 and RD1_RS05550 and RD1_RS03165.
- 2-Oxoglutarate + phosphoserine <=> L-Glutamate + 3-Phosphonooxypyruvate in the cytosol. 3-Phosphoserine:2-oxoglutarate aminotransferase (EC 2.6.1.52), encoded by RD1_RS00900.
- H2O + O2 + Sarcosine => H2O2 + Glycine + Formaldehyde in the cytosol. Sarcosine:oxygen oxidoreductase (demethylating) (EC 1.5.3.1), encoded by RD1_RS08245 and RD1_RS00055 and RD1_RS00045 and RD1_RS07860 and RD1_RS07870 and RD1_RS08255.
- H2O + Glycine + 5-10-Methylenetetrahydrofolate <=> L-Serine + Tetrahydrofolate in the cytosol. 5,10-Methylenetetrahydrofolate:glycine hydroxymethyltransferase (EC 2.1.2.1), encoded by RD1_RS19445 and RD1_RS18260 and RD1_RS05360.
- L-Serine => NH3 + Pyruvate in the cytosol. L-serine ammonia-lyase (EC 4.2.1.13, 4.3.1.17, 4.3.1.19), encoded by RD1_RS08870.
- L-Serine + Indoleglycerol phosphate => H2O + L-Tryptophan + Glyceraldehyde3-phosphate in the cytosol. L-serine hydro-lyase [adding 1-C-(indol-3-yl)glycerol 3-phosphate; L-tryptophan and glyceraldehyde-3-phosphate-forming] (EC 4.2.1.20), encoded by RD1_RS17835 and RD1_RS17880.
- Tetrahydrofolate + S-Aminomethyldihydrolipoylprotein => NH3 + 5-10-Methylenetetrahydrofolate + Dihydrolipolprotein in the cytosol. S-aminomethyldihydrolipoylprotein:(6S)-tetrahydrofolate aminomethyltransferase (ammonia-forming) (EC 2.1.2.10), encoded by RD1_RS05640 and RD1_RS05635.
- NAD + Dihydrolipolprotein <=> NADH + H+ + Lipoylprotein in the cytosol. dihydrolipoylprotein:NAD+ oxidoreductase (EC 1.8.1.4), encoded by (RD1_RS13775 and RD1_RS16865) or (RD1_RS05640 and RD1_RS05645) or RD1_RS05640.
- Glycine + H+ + Lipoylprotein => CO2 + S-Aminomethyldihydrolipoylprotein in the cytosol. glycine:lipoylprotein oxidoreductase (decarboxylating and acceptor-aminomethylating) (EC 1.4.4.2), encoded by RD1_RS05645.
- H2O + O2 + Glycine => NH3 + H2O2 + Glyoxalate in the cytosol. glycine:oxygen oxidoreductase (deaminating) (EC 1.4.3.19, 1.4.3.2, 1.4.3.3), encoded by RD1_RS03420.
- Glycine + H+ + Succinyl-CoA => CoA + CO2 + 5-Aminolevulinate in the cytosol. Succinyl-CoA:glycine C-succinyl-transferase(decarboxylating) (EC 2.3.1.37), encoded by RD1_RS07285 and RD1_RS00580 and RD1_RS13000 and RD1_RS17310.
- L-Threonine <=> Glycine + Acetaldehyde in the cytosol. L-threonine acetaldehyde-lyase (glycine-forming) (EC 4.1.2.5), encoded by RD1_RS16225 and RD1_RS13305.
- Acetyl-CoA + Glycine <=> CoA + L-2-Amino-acetoacetate in the cytosol. Acetyl-CoA:glycine C-acetyltransferase (EC 2.3.1.29), encoded by RD1_RS00915.
- NAD + L-Threonine <=> NADH + H+ + L-2-Amino-acetoacetate in the cytosol. L-Threonine:NAD+ oxidoreductase (EC 1.1.1.103), encoded by RD1_RS17445 and RD1_RS16670 and RD1_RS00910.
- NADP + Glycerate <=> NADPH + H+ + Hydroxypyruvate in the cytosol. D-Glycerate:NADP+ 2-oxidoreductase (EC 1.1.1.79, 1.1.1.81), encoded by RD1_RS05355 and RD1_RS15790 and RD1_RS19435.
- NAD + Glycerate <=> NADH + H+ + Hydroxypyruvate in the cytosol. D-Glycerate:NAD+ 2-oxidoreductase (EC 1.1.1.26, 1.1.1.29, 1.1.1.81), encoded by RD1_RS05355 and RD1_RS15790 and RD1_RS19435.
- H2O + phosphoserine => Phosphate + L-Serine in the cytosol. O-phospho-L-serine phosphohydrolase (EC 3.1.3.3), encoded by RD1_RS00895.
- H2O + O-Phospho-L-homoserine => Phosphate + L-Threonine in the cytosol. O-phospho-L-homoserine phosphate-lyase (adding water;L-threonine-forming) (EC 4.2.3.1, 4.2.99.2), encoded by RD1_RS09890.
- L-Threonine => NH3 + 2-Oxobutyrate in the cytosol. L-threonine ammonia-lyase (2-oxobutanoate-forming) (EC 4.3.1.19), encoded by RD1_RS01940.
- D-Serine => NH3 + Pyruvate in the cytosol. D-serine ammonia-lyase (EC 4.3.1.18), encoded by RD1_RS13310.
- NAD + Choline <=> NADH + H+ + Betaine aldehyde in the cytosol. choline dehydrogenase (EC 1.1.1.1), encoded by RD1_RS02375 and RD1_RS09370.
- H2O + NAD + Betaine aldehyde => NADH + 2 H+ + BET in the cytosol. p-cumic alcohol:NAD+ oxidoreductase (EC 1.2.1.8), encoded by RD1_RS09360.
- Homocysteine + BET => L-Methionine + Dimethylglycine in the cytosol. Trimethylaminoacetate:L-homosysteine S-methyltransferase (EC 2.1.1.5), encoded by RD1_RS10430.
- H2O + NADP + Betaine aldehyde => NADPH + 2 H+ + BET in the cytosol. p-Cumic alcohol:NADP+ oxidoreductase (EC 1.2.1.8), encoded by RD1_RS09360.

Genes: RD1_RS09360, RD1_RS08870, RD1_RS13775, RD1_RS16865, RD1_RS05640, RD1_RS05645, RD1_RS09965, RD1_RS09170, RD1_RS19405, RD1_RS19445, RD1_RS18260, RD1_RS05360, RD1_RS03420, RD1_RS08245, RD1_RS00055, RD1_RS00045, RD1_RS07860, RD1_RS07870, RD1_RS08255, RD1_RS11690, RD1_RS01425, RD1_RS01940, RD1_RS05355, RD1_RS15790, RD1_RS19435, RD1_RS10430, RD1_RS00895, RD1_RS09890, RD1_RS07285, RD1_RS00580, RD1_RS13000, RD1_RS17310, RD1_RS16715, RD1_RS00905, RD1_RS05550, RD1_RS03165, RD1_RS05635, RD1_RS17445, RD1_RS16670, RD1_RS00910, RD1_RS13310, RD1_RS16225, RD1_RS13305, RD1_RS02375, RD1_RS09370, RD1_RS17835, RD1_RS17880, RD1_RS00915, RD1_RS00900

Subsystem: Glycine, serine and threonine metabolism